76123.5 (emmamglass/ProbioticsAndWomensHealth): Lipopolysaccharide biosynthesis
Organism: Hoylesella enoeca
16 reactions and 19 genes.
The model file names no subsystems; reactions are grouped by the subsystem or pathway that their identifiers have in BiGG, VMH, KEGG or MetaCyc, so a group may be only a fragment of its pathway.
Identifiers like peo:AS203_09780 are KEGG genes, often of other species, which seem to stand in for this genome's matching genes.

- Phosphoenolpyruvate + D-Arabinose5-phosphate + H2O → 3-Deoxy-D-manno-octulosonate8-phosphate + Phosphate in the cytosol. 2-Dehydro-3-deoxy-D-octonate-8-phosphate (EC 2.5.1.55, 4.1.2.16), encoded by peo:AS203_09780.
- H2O + 3-Deoxy-D-manno-octulosonate8-phosphate → KDO + Phosphate in the cytosol. 3-Deoxy-Manno-Octulosonate-8-Phosphatase (EC 3.1.3.45), encoded by peo:AS203_06685.
- CTP + KDO → CMP-KDO + PPi + H+ in the cytosol. CTP:3-deoxy-D-manno-octulosonate cytidylyltransferase (EC 2.7.7.38), encoded by lyj:FKV23_08795 or peo:AS203_05925.
- CMP-KDO + KDO-lipid IV(A) ⇌ kdo2-lipid iva + CMP + H+ in the cytosol. Cmp-3-Deoxy-D-Manno-Oct-2-Ulosonate:(Kdo)-Lipid Iva 3-Deoxy-D-Manno-Oct-2-Ulosonate Transferase (EC 2.4.99.13), encoded by hor:Hore_18890 or peo:AS203_11215.
- kdo2-lipid iva + Dodecanoyl-ACP ⇌ Lauroyl-KDO2-lipid IV(A) + ACP in the cytosol. LAUROYLACYLTRAN-RXN (EC 2.3.1.-, 2.3.1.241), encoded by gur:Gura_3613 or peo:AS203_10230.
- kdo2-lipid a + ACP ⇌ Lauroyl-KDO2-lipid IV(A) + Myristoyl-ACP in the cytosol. Endotoxin Synthesis (myristoyl transferase) (EC 2.3.1.-), encoded by btrh:F543_17070.
- UDP-2,3-bis(3-hydroxytetradecanoyl)glucosamine + ACP ⇌ UDP-3-O-(beta-hydroxymyristoyl)-D-glucosamine + HMA in the cytosol. (3R)-3-Hydroxymyristoyl-[Acyl-Carrier Protein]:Udp-3-O-[(3R)-3-Hydroxymyristoyl]-Alpha-D-Glucosamine N-Acetyltransferase (EC 2.3.1.191), encoded by peo:AS203_05215.
- H2O + UDP-3-O-(beta-hydroxymyristoyl)-N-acetylglucosamine ⇌ Acetate + UDP-3-O-(beta-hydroxymyristoyl)-D-glucosamine in the cytosol. LpxC deacetylase (EC 3.5.1.108), encoded by peo:AS203_05210.
- UDP-N-acetylglucosamine + H+ + HMA ⇌ UDP-3-O-(beta-hydroxymyristoyl)-N-acetylglucosamine + ACP in the cytosol. (R)-3-Hydroxytetradecanoly-[Acyl-Carrier-Protein]:Udp-N-Acetyl-Glucosamine 3-O-(3-Hydroxytetradecanoyl)Transferase (EC 2.3.1.129), encoded by peo:AS203_05205 or peo:AS203_09300.
- CMP-KDO + Lipid IV(A) ⇌ KDO-lipid IV(A) + CMP + H+ in the cytosol. Cmp-3-Deoxy-D-Manno-Oct-2-Ulosonate:Lipid Iva 3-Deoxy-D-Manno-Oct-2-Ulosonate Transferase (EC 2.4.99.12), encoded by hor:Hore_18890 or peo:AS203_11215.
- KDO-lipid IV(A) + ATP ⇌ 4-O-Phospho-alpha-Kdo-(2->6)-lipid IVA + ADP + H+ in the cytosol. Atp:(Kdo)-Lipid Iva 3-Deoxy-Alpha-D-Manno-Oct-2-Ulopyranose 4-Phosphotransferase (EC 2.7.1.166), encoded by pca:Pcar_1269.
- H2O + UDP-2,3-bis(3-hydroxytetradecanoyl)glucosamine → Lipid X + 2 H+ + UMP in the cytosol. Udp-2,3-Diacylglucosamine Pyrophosphatase (EC 3.6.1.54), encoded by peo:AS203_01225.
- UDP-2,3-bis(3-hydroxytetradecanoyl)glucosamine + Lipid X ⇌ Lipid A disaccharide + UDP in the cytosol. Udp-2,3-Bis(3-Hydroxytetradecanoyl)Glucosamine:2,3-Bis-(3-Hydroxytetradecanoyl)-Alpha-D-Glucosaminyl-1-Phosphate 2,3-Bis(3-Hydroxytetradecanoyl)-Glucosaminyltransferase (EC 2.4.1.182), encoded by peo:AS203_01945 or bacc:BRDCF_p905.
- Lipid A disaccharide + ATP ⇌ Lipid IV(A) + ADP + H+ in the cytosol. Lipid-A 4'-Kinase (EC 2.7.1.130), encoded by peo:AS203_02080.
- D-Glycero-D-manno-heptose1-phosphate + ATP → ADP-D-glycero-D-manno-heptose + PPi in the cytosol. D-glycero-D-manno-hepose 1-phosphate adenyltransferase (EC 2.7.7.70), encoded by bapf:BUMPF009_CDS00530.
- D-Glycero-D-manno-heptose7-phosphate + ATP ⇌ D-Glycero-D-manno-heptose1-7-bisphosphate + ADP + H+ in the cytosol. D-glycero-D-manno-heptose 7-phosphate kinase (EC 2.7.1.167), encoded by bapf:BUMPF009_CDS00530.

Genes: peo:AS203_09780, peo:AS203_02080, peo:AS203_06685, gur:Gura_3613, peo:AS203_10230, peo:AS203_05215, peo:AS203_01225, pca:Pcar_1269, peo:AS203_01945, bacc:BRDCF_p905, peo:AS203_05205, peo:AS203_09300, hor:Hore_18890, peo:AS203_11215, bapf:BUMPF009_CDS00530, peo:AS203_05210, lyj:FKV23_08795, peo:AS203_05925, btrh:F543_17070